One subsystem of AGORA2 Bacillus thuringiensis serovar kurstaki str T03a001, a genome-scale metabolic model of Bacillus thuringiensis serovar kurstaki str T03a001, version 2.01: 11 reactions and 14 genes.

1. acyl-carrier protein synthase, EC 2.7.8.7
   apoprotein + CoA -> acyl carrier protein + H+ + adenosine 3,5-bismonophosphate(4-)  (cytosol)
   Genes: BTHUR0006_RS01135
   MetaNetX MNXR81542

2. 3-methyl-2-oxobutanoate hydroxymethyltransferase, EC 2.1.2.11
   3-methyl-2-oxobutanoate + H2O + 5,10-Methylenetetrahydrofolate -> 2-Dehydropantoate + 5,6,7,8-Tetrahydrofolate  (cytosol)
   Genes: 527023.3.3847.peg
   MetaNetX MNXR3626

3. 2-dehydropantoate 2-reductase, EC 1.1.1.169
   2-Dehydropantoate + H+ + NADPH -> NADP+ + (R)-Pantoate  (cytosol)
   Genes: 527023.3.241.peg or 527023.3.4007.peg

4. pantothenate synthase, EC 6.3.2.1
   beta-alanine + ATP + (R)-Pantoate -> AMP + H+ + (R)-Pantothenate + Diphosphate  (cytosol)
   Genes: 527023.3.3846.peg
   MetaNetX MNXR4088

5. Pantothenate Kinase, EC 2.7.1.33
   ATP + (R)-Pantothenate -> D-4-Phosphopantothenate + ADP + H+  (cytosol)
   Genes: 527023.3.2254_9.peg or 527023.3.4984_8.peg
   Rhea 16376; KEGG R03018; MetaNetX MNXR103050

6. Phosphopantothenate-Cysteine Ligase, EC 6.3.2.-, 6.3.2.5
   D-4-Phosphopantothenate + ATP + L-cysteine -> N-((R)-4-Phosphopantothenoyl)-L-cysteine + AMP + H+ + Diphosphate  (cytosol)
   Genes: BTHUR0006_RS13600 or BTHUR0006_RS18295
   Rhea 25159; KEGG R04230; MetaNetX MNXR103120

7. Phosphopantothenoylcysteine Decarboxylase, EC 4.1.1.36
   N-((R)-4-Phosphopantothenoyl)-L-cysteine + H+ -> CO2 + Pantetheine 4-phosphate  (cytosol)
   Genes: 527023.3.291.peg
   Rhea 16796; KEGG R03269; MetaNetX MNXR103098

8. Phosphopantetheine Adenylyltransferase (Ec 2.7.7.3)
   ATP + H+ + Pantetheine 4-phosphate -> Dephospho-CoA + Diphosphate  (cytosol)
   Genes: 527023.3.2088_16.peg or 527023.3.232_15.peg
   MetaNetX MNXR4514

9. Dephospho Coenzyme A Kinase, EC 2.7.1.24
   ATP + Dephospho-CoA -> ADP + CoA + H+  (cytosol)
   Genes: 527023.3.926_12.peg
   Rhea 18248; KEGG R00130; MetaNetX MNXR97762

10. ATP:Pantothenate 4-Phosphotransferase, EC 2.7.1.33
   ATP + pantetheine <-> ADP + H+ + Pantetheine 4-phosphate  (cytosol)
   Genes: 527023.3.2254_9.peg or 527023.3.4984_8.peg
   MetaNetX MNXR5843

11. (R)-4-Phosphopantothenate:L-Cysteine Ligase Ec:6.3.2.5
   D-4-Phosphopantothenate + CTP + L-cysteine -> N-((R)-4-Phosphopantothenoyl)-L-cysteine + CMP + H+ + Diphosphate  (cytosol)
   Genes: 527023.3.291.peg or 527023.3.5007.peg
   MetaNetX MNXR4400

Genes: BTHUR0006_RS01135, 527023.3.926_12.peg, 527023.3.241.peg, 527023.3.4007.peg, 527023.3.3847.peg, 527023.3.3846.peg, 527023.3.2254_9.peg, 527023.3.4984_8.peg, 527023.3.291.peg, BTHUR0006_RS13600, BTHUR0006_RS18295, 527023.3.2088_16.peg, 527023.3.232_15.peg, 527023.3.5007.peg

Subsystem: CoA synthesis